One subsystem of AGORA2 Acinetobacter baumannii Ab44444, a genome-scale metabolic model of Acinetobacter baumannii Ab44444, version 2.01: 30 reactions and 11 genes.

- D-Arabinose 5-phosphate + H2O + Phosphoenolpyruvate ⇌ 3-Deoxy-D-manno-octulosonate 8-phosphate + phosphate in the cytosol. 3-deoxy-D-manno-octulosonic-acid 8-phosphate synthease, reversible (EC 2.5.1.55), encoded by W9M_RS14190.
- H2O + 3-Deoxy-D-manno-octulosonate 8-phosphate → 3-Deoxy-D-manno-2-octulosonate + phosphate in the cytosol. 3-deoxy-manno-octulosonate-8-phosphatase (EC 3.1.3.45), encoded by W9M_RS17895.
- CTP + 3-Deoxy-D-manno-2-octulosonate → CMP-3-deoxy-D-manno-octulosonate + Diphosphate in the cytosol. 3-deoxy-manno-octulosonate cytidylyltransferase (EC 2.7.7.38), encoded by W9M_RS16030.
- CMP-3-deoxy-D-manno-octulosonate + KDO-lipid IV(A) ⇌ CMP + H+ + KDO(2)-lipid IV(A) in the cytosol. 3-deoxy-D-manno-octulosonic acid transferase (EC 2.4.99.13), no gene assigned.
- Dodecanoyl-ACP (n-C12:0ACP) + KDO(2)-lipid IV(A) → acyl carrier protein + KDO(2)-lipid IV(A) with laurate in the cytosol. Endotoxin Synthesis (lauroyl transferase) (EC 2.3.1.-), encoded by W9M_RS19580 or W9M_RS08155 or W9M_RS17805.
- KDO(2)-lipid IV(A) with laurate + Myristoyl-ACP (n-C14:0ACP) → acyl carrier protein + KDO(2)-lipid (A) in the cytosol. Endotoxin Synthesis (myristoyl transferase) (EC 2.3.1.-), no gene assigned.
- ADP-L-glycero-D-manno-heptose + KDO(2)-lipid (A) → ADP + H+ + heptosyl-kdo2-lipidA in the cytosol. heptosyltransferase I (LPS core synthesis) (EC 2.4.1.-), no gene assigned.
- ADP-L-glycero-D-manno-heptose + heptosyl-kdo2-lipidA → ADP + H+ + heptosyl-heptosyl-kdo2-lipidA in the cytosol. heptosyltransferase II (LPS core synthesis) (EC 2.4.1.-), no gene assigned.
- ATP + heptosyl-heptosyl-kdo2-lipidA → ADP + H+ + phospho-heptosyl-heptosyl-kdo2-lipidA in the cytosol. LPS heptose kinase I (LPS core synthesis) (EC 2.7.1.166), no gene assigned.
- ADP-L-glycero-D-manno-heptose + phospho-heptosyl-heptosyl-kdo2-lipidA → ADP + H+ + heptosyl-phospho-heptosyl-heptosyl-kdo2-lipidA in the cytosol. heptosyltransferase III (LPS core synthesis) (EC 2.4.1.-), no gene assigned.
- ATP + heptosyl-phospho-heptosyl-heptosyl-kdo2-lipidA → ADP + H+ + phospho-heptosyl-phospho-heptosyl-heptosyl-kdo2-lipidA in the cytosol. LPS heptose kinase II (LPS core synthesis) (EC 2.7.1.167), no gene assigned.
- CMP-3-deoxy-D-manno-octulosonate + phospho-heptosyl-phospho-heptosyl-heptosyl-kdo2-lipidA → CMP + H+ + kdo-phospho-heptosyl-phospho-heptosyl-heptosyl-kdo2-lipidA in the cytosol. 3-deoxy-D-manno-octulosonic acid transferase III (LPS core biosynthesis) (EC 2.4.99.12), no gene assigned.
- dTDP-L-rhamnose + kdo-phospho-heptosyl-phospho-heptosyl-heptosyl-kdo2-lipidA → dTDP + H+ + inner core oligosaccharide lipid A (E coli) in the cytosol. rhamnosyltransferase I (LPS core biosynthesis) (EC 2.4.1.-), no gene assigned.
- inner core oligosaccharide lipid A (E coli) + UDPglucose → glucosyl-inner core oligosaccharide lipid A + H+ + UDP in the cytosol. glucosyltransferase I (LPS core synthesis) (EC 2.4.1.-), no gene assigned.
- glucosyl-inner core oligosaccharide lipid A + UDPglucose → galactosyl-glucosyl-inner core oligosaccharide lipid A + H+ + UDP in the cytosol. galactosyltransferase I (LPS core synthesis) (EC 2.4.1.-), no gene assigned.
- galactosyl-glucosyl-inner core oligosaccharide lipid A + UDPglucose → glucosyl-galactosyl-glucosyl-inner core oligosaccharide lipid A + H+ + UDP in the cytosol. glucosyltransferase II (LPS core synthesis) (EC 2.4.1.-), no gene assigned.
- glucosyl-galactosyl-glucosyl-inner core oligosaccharide lipid A + UDPglucose → glucosyl-glucosyl-galactosyl-glucosyl-inner core oligosaccharide lipid A + H+ + UDP in the cytosol. glucosyltransferase III (LPS core synthesis) (EC 2.4.1.-), no gene assigned.
- ADP-L-glycero-D-manno-heptose + glucosyl-glucosyl-galactosyl-glucosyl-inner core oligosaccharide lipid A → ADP + core oligosaccharide lipid A + H+ in the cytosol. heptosyltransferase IV (LPS core synthesis) (EC 2.4.1.56), no gene assigned.
- CMP-3-deoxy-D-manno-octulosonate + 2,3,23-Tetrakis(beta-hydroxymyristoyl)-D-glucosaminyl-1,6-beta-D-glucosamine 1,4-bisphosphate → CMP + H+ + KDO-lipid IV(A) in the cytosol. 3-deoxy-D-manno-octulosonic acid transferase (EC 2.4.99.12), no gene assigned.
- Sedoheptulose 7-phosphate ⇌ D-Glycero-D-manno-heptose 7-phosphate in the cytosol. sedoheptulose 7-phosphate isomerase (reversible) (EC 5.3.1.-), no gene assigned.
- ATP + D-Glycero-D-manno-heptose 7-phosphate → ADP + D-Glycero-D-manno-heptose 1,7-bisphosphate + H+ in the cytosol. D-glycero-D-manno-heptose 7-phosphate kinase (EC 2.7.1.167, 2.7.7.70), no gene assigned.
- D-Glycero-D-manno-heptose 1,7-bisphosphate + H2O → D-Glycero-D-manno-heptose 1-phosphate + phosphate in the cytosol. D-glycero-D-manno-heptose 1,7-bisphosphate phosphatase (EC 3.1.3.82, 3.1.3.83), no gene assigned.
- ATP + D-Glycero-D-manno-heptose 1-phosphate + H+ → ADP-D-glycero-D-manno-heptose + Diphosphate in the cytosol. D-glycero-D-manno-hepose 1-phosphate adenyltransferase (EC 2.7.1.167, 2.7.7.70), no gene assigned.
- ADP-D-glycero-D-manno-heptose → ADP-L-glycero-D-manno-heptose in the cytosol. ADP-D-glycero-D-manno-heptose epimerase (EC 5.1.3.20), no gene assigned.
- dTDP-4-dehydro-6-deoxy-L-mannose(2-) + H+ + NADPH ⇌ dTDP-L-rhamnose + NADP+ in the cytosol. dTDP-4-dehydrorhamnose reductase, reversible (EC 1.1.1.133), no gene assigned.
- H2O + UDP-3-O-(3-hydroxytetradecanoyl)-N-acetylglucosamine → Acetate + UDP-3-O-(3-hydroxytetradecanoyl)-D-glucosamine in the cytosol. UDP-3-O-acetylglucosamine deacetylase (EC 3.5.1.108), encoded by W9M_RS04775.
- (R)-3-Hydroxytetradecanoyl-[acyl-carrier protein] + UDP-3-O-(3-hydroxytetradecanoyl)-D-glucosamine → acyl carrier protein + H+ + UDP-2,3-bis(3-hydroxytetradecanoyl)glucosamine in the cytosol. UDP-3-O-(3-hydroxymyristoyl)glucosamine acyltransferase (EC 2.3.1.191), encoded by W9M_RS13790.
- 2,3-Bis(3-hydroxytetradecanoyl)-beta-D-glucosaminyl 1-phosphate + UDP-2,3-bis(3-hydroxytetradecanoyl)glucosamine → H+ + Lipid A Disaccharide + UDP in the cytosol. Lipid A disaccaride synthase (EC 2.4.1.182), encoded by W9M_RS15340.
- ATP + Lipid A Disaccharide → ADP + H+ + 2,3,23-Tetrakis(beta-hydroxymyristoyl)-D-glucosaminyl-1,6-beta-D-glucosamine 1,4-bisphosphate in the cytosol. Tetraacyldisaccharide 4kinase (EC 2.7.1.130), encoded by W9M_RS16035.
- H2O + UDP-2,3-bis(3-hydroxytetradecanoyl)glucosamine → 2 H+ + 2,3-Bis(3-hydroxytetradecanoyl)-beta-D-glucosaminyl 1-phosphate + UMP in the cytosol. UDP-sugar hydrolase (EC 3.6.1.45), encoded by W9M_RS13075.

Subsystem: Lipopolysaccharide biosynthesis